One subsystem of Phycisphaera-mikurensis (paromita98/RECONSTRUCTION-OF-GENOME-SCALE-METABOLIC-MODEL), a genome-scale metabolic model of Phycisphaera mikurensis: 3 reactions and 1 gene.

- ATP + Formate + Tetrahydrofolate → ADP + Phosphate + 10-Formyltetrahydrofolate in the cytosol. Formate:tetrahydrofolate ligase (ADP-forming) (EC 6.3.4.3), no gene assigned. KEGG R00943; MetaNetX MNXR99672.
- H2O + 5-10-Methenyltetrahydrofolate ⇌ H+ + 10-Formyltetrahydrofolate in the cytosol. 5,10-Methenyltetrahydrofolate 5-hydrolase(decyclizing) (EC 3.5.4.9), encoded by NC_017080_1_1797128_1797946. KEGG R01655; MetaNetX MNXR101748.
- NADP + 5-10-Methylenetetrahydrofolate ⇌ NADPH + 5-10-Methenyltetrahydrofolate in the cytosol. 5,10-methylenetetrahydrofolate:NADP+ oxidoreductase (EC 1.5.1.5), encoded by NC_017080_1_1797128_1797946. KEGG R01220; MetaNetX MNXR101749.

Subsystem: formate assimilation into 5,10-methylenetetrahydrofolate